Pathway: C5-Branched dibasic acid metabolism - Sorangium cellulosum So ce56
KEGG pathway scl00660
Organism: Sorangium cellulosum So ce56 (Prokaryotes > Bacteria > Myxococcota > Sorangium)
Projected from a reference pathway through KEGG orthologs, so not all of it need apply to this organism.
Class: Metabolism > Carbohydrate metabolism

Isoleucine biosynthesis, pyruvate => 2-oxobutanoate (module M00535, partly present):
1) Pyruvate => (R)-2-Methylmalate. Reaction R07399. No gene is listed for this step.
2) (R)-2-Methylmalate <=> 2-Methylmaleate. (R)-2-Methylmalate <=> 2-Methylmaleate + H2O (R03896, EC 4.2.1.35). Catalysed by 3-isopropylmalate/(R)-2-methylmalate dehydratase large subunit: leuC1 (sce0086), leuC2 (sce8685); 3-isopropylmalate/(R)-2-methylmalate dehydratase small subunit: leuD (sce0085).
3) 2-Methylmaleate <=> D-erythro-3-Methylmalate. 2-Methylmaleate + H2O <=> D-erythro-3-Methylmalate (R03898, EC 4.2.1.35). Catalysed by 3-isopropylmalate/(R)-2-methylmalate dehydratase large subunit: leuC1, leuC2; 3-isopropylmalate/(R)-2-methylmalate dehydratase small subunit: leuD.
4) D-erythro-3-Methylmalate <=> 2-Oxobutanoate. 2-Oxobutanoate + CO2 + NADH + H+ <=> D-erythro-3-Methylmalate + NAD+ (R00994, EC 1.1.1.85). Catalysed by 3-isopropylmalate dehydrogenase: leuB1 (sce3735), leuB3 (sce8151).

Further reactions:
Pyruvate => (S)-2-Acetolactate. (S)-2-Acetolactate + CO2 <=> 2 Pyruvate (R00226, EC 2.2.1.6). Catalysed by acetolactate synthase I/II/III large subunit: ilvB1 (sce1214), ilvB2 (sce3730), ilvG2 (sce8755); acetolactate synthase I/III small subunit: ilvN (sce3731).
L-erythro-3-Methylmalyl-CoA <=> 2-Methylfumaryl-CoA. L-erythro-3-Methylmalyl-CoA <=> 2-Methylfumaryl-CoA + H2O (R05076, EC 4.2.1.148). Catalysed by 2-methylfumaryl-CoA hydratase: sce0588.
Itaconate <=> Itaconyl-CoA. ATP + Itaconate + CoA <=> ADP + Orthophosphate + Itaconyl-CoA (R02404, EC 6.2.1.5). Catalysed by succinyl-CoA synthetase alpha subunit: sucD (sce9141); succinyl-CoA synthetase beta subunit: sucC (sce9142).
